Pathway: Metabolic pathways - Cynoglossus semilaevis (tongue sole) (part 13 of 13)
KEGG pathway csem01100
Organism: Cynoglossus semilaevis (tongue sole) (Eukaryotes > Animals > Fishes > other Teleostei)
Genes are placed on KEGG's reference pathway by orthology. The organism may not use every step.

[Further reactions]
- GD1a <=> GM1b. CMP-N-acetylneuraminate + GM1b <=> CMP + GD1a (R05959, EC 2.4.3.7). Catalysed by N-acetylgalactosaminide alpha-2,6-sialyltransferase (sialyltransferase 7C): st6galnac3; N-acetylgalactosaminide alpha-2,6-sialyltransferase (sialyltransferase 7D): st6galnac4; N-acetylgalactosaminide alpha-2,6-sialyltransferase (sialyltransferase 7E): st6galnac5a (103396700), 103397281; N-acetylgalactosaminide alpha-2,6-sialyltransferase (sialyltransferase 7F): st6galnac6.
- Forssman antigen <=> Globoside. UDP-N-acetyl-D-galactosamine + Globoside <=> UDP + Forssman antigen (R05965, EC 2.4.1.88). Catalysed by globoside alpha-N-acetylgalactosaminyltransferase: 103386423.
- Forssman antigen <=> Globoside. H2O + Forssman antigen <=> N-Acetyl-D-galactosamine + Globoside (R05966, EC 3.2.1.49). Catalysed by alpha-N-acetylgalactosaminidase: naga (103380792), 103388750.
- Sialyl-3-paragloboside <=> IV3NeuAc,III3Fuc-nLc4Cer. GDP-L-fucose + Sialyl-3-paragloboside <=> GDP + IV3NeuAc,III3Fuc-nLc4Cer (R06075, EC 2.4.1.-). Catalysed by galactoside alpha-1,3-fucosyltransferase 4: 103378464; galactoside alpha-1,3-fucosyltransferase 7: fut7 (103389209).
- L-Allothreonine <=> Glycine. L-Allothreonine <=> Glycine + Acetaldehyde (R06171, EC 4.1.2.48). Catalysed by threonine aldolase: 103381768, 103381822.
- 20-HETE <=> Arachidonate. Arachidonate + [Reduced NADPH---hemoprotein reductase] + Oxygen <=> 20-HETE + [Oxidized NADPH---hemoprotein reductase] + H2O (R07041, EC 1.14.14.80). Catalysed by long-chain fatty acid omega-monooxygenase: cyp2u1 (103384096).
- 11H-14,15-EETA <=> 15(S)-HPETE. 15(S)-HPETE <=> 11H-14,15-EETA (R07043, EC 1.14.14.1). Catalysed by cytochrome P450 family 2 subfamily J: 103383190.
- 15(S)-HPETE <=> Arachidonate. Arachidonate + Oxygen <=> 15(S)-HPETE (R01593, EC 1.13.11.33). Catalysed by arachidonate 15-lipoxygenase (second type) / 8-lipoxygenase (S-type): 103383522.
- 15(S)-HPETE <=> (15S)-15-Hydroxy-5,8,11-cis-13-trans-eicosatetraenoate. 2 Glutathione + 15(S)-HPETE <=> Glutathione disulfide + (15S)-15-Hydroxy-5,8,11-cis-13-trans-eicosatetraenoate + H2O (R07035, EC 1.11.1.12). Catalysed by phospholipid-hydroperoxide glutathione peroxidase: gpx4a, 103395914.
- 15(S)-HPETE <=> 15H-11,12-EETA (R07042, EC 1.14.14.1). Catalysed by cytochrome P450 family 2 subfamily J: 103383190.
- 15H-11,12-EETA <=> 11,12,15-THETA. 15H-11,12-EETA + H2O <=> 11,12,15-THETA (R07044, EC 1.14.14.1). Catalysed by cytochrome P450 family 2 subfamily J: 103383190.
- 11H-14,15-EETA <=> 11,14,15-THETA. 11H-14,15-EETA + H2O <=> 11,14,15-THETA (R07045, EC 1.14.14.1). Catalysed by cytochrome P450 family 2 subfamily J: 103383190.
- 19(S)-HETE <=> Arachidonate. Arachidonate + [Reduced NADPH---hemoprotein reductase] + Oxygen <=> 19(S)-HETE + [Oxidized NADPH---hemoprotein reductase] + H2O (R07046, EC 1.14.14.1, 1.14.14.80). Catalysed by cytochrome P450 family 2 subfamily J: 103383190; long-chain fatty acid omega-monooxygenase: cyp2u1.
- 9(10)-EpOME <=> Linoleate. Linoleate + Oxygen + NADPH + H+ <=> 9(10)-EpOME + NADP+ + H2O (R07055, EC 1.14.14.1). Catalysed by cytochrome P450 family 2 subfamily J: 103383190; cytochrome P450 family 3 subfamily A: 103387006.
- 12(13)-EpOME <=> Linoleate. Linoleate + Oxygen + NADPH + H+ <=> 12(13)-EpOME + NADP+ + H2O (R07056, EC 1.14.14.1). Catalysed by cytochrome P450 family 2 subfamily J: 103383190; cytochrome P450 family 3 subfamily A: 103387006.
- 1-(1-Alkenyl)-sn-glycero-3-phosphoethanolamine <=> O-1-Alk-1-enyl-2-acyl-sn-glycero-3-phosphoethanolamine. O-1-Alk-1-enyl-2-acyl-sn-glycero-3-phosphoethanolamine + H2O <=> 1-(1-Alkenyl)-sn-glycero-3-phosphoethanolamine + Carboxylate (R07379, EC 3.1.1.4). Catalysed by secretory phospholipase A2: proca1, pla2g12a, 103384363, pla2g12b, pla2g3, pla2g10, 103396933, 103397705, 103398106, pla2g1b; phospholipase B1, membrane-associated: plb1; cytosolic phospholipase A2: pla2g4c, pla2g4ab; calcium-independent phospholipase A2: pla2g6; HRAS-like suppressor 3: 103390813.
- 1-(1-Alkenyl)-sn-glycero-3-phosphoethanolamine <=> 1-(1-Alkenyl)-sn-glycerol. 1-(1-Alkenyl)-sn-glycero-3-phosphoethanolamine + H2O <=> 1-(1-Alkenyl)-sn-glycerol + Ethanolamine phosphate (R07380, EC 3.1.4.-). Catalysed by ectonucleotide pyrophosphatase/phosphodiesterase family member 6: enpp6 (103391453).
- 1-(1-Alkenyl)-sn-glycero-3-phosphoethanolamine <=> 1-(1-Alkenyl)-sn-glycero-3-phosphate. 1-(1-Alkenyl)-sn-glycero-3-phosphoethanolamine + H2O <=> 1-(1-Alkenyl)-sn-glycero-3-phosphate + Ethanolamine (R07388, EC 3.1.4.39). Catalysed by ectonucleotide pyrophosphatase/phosphodiesterase family member 2: enpp2 (103388759), enpp2l (103393803); lysophospholipase D: gdpd1 (103378584), gdpd3a (103393220).
- 4-Fluoromuconolactone <=> 2-Maleylacetate. 4-Fluoromuconolactone + H2O <=> 2-Maleylacetate + Hydrofluoric acid (R08121, EC 3.1.1.45). Catalysed by carboxymethylenebutenolidase: cmbl.
- 9-cis-Retinol <=> 9-cis-Retinal. 9-cis-Retinol + NAD+ <=> 9-cis-Retinal + NADH + H+ (R08382, EC 1.1.1.315). Catalysed by 11-cis-retinol dehydrogenase / 3alpha-hydroxysteroid dehydrogenase: rdh5.
- 9-cis-Retinal <=> 9-cis-Retinoic acid. 9-cis-Retinal + NAD+ + H2O <=> 9-cis-Retinoic acid + NADH + H+ (R08385, EC 1.2.1.36). Catalysed by retinal dehydrogenase: aldh1a3, aldh1a2.
- 9-cis-Retinol <=> 9-cis-Retinal. 9-cis-Retinol + NADP+ <=> 9-cis-Retinal + NADPH + H+ (R08383, EC 1.1.1.-). Catalysed by dehydrogenase/reductase SDR family member 4: dhrs4.
- N-Acetyl-D-galactosamine <=> N-Acetyl-alpha-D-galactosamine 1-phosphate. N-Acetyl-D-galactosamine + ATP <=> N-Acetyl-alpha-D-galactosamine 1-phosphate + ADP (R08967, EC 2.7.1.157). Catalysed by N-acetylgalactosamine kinase: galk2 (103380462).
- Links Long-chain acyl-CoA and CoA. Long-chain acyl-CoA + H2O <=> Long-chain fatty acid + CoA (R09450, EC 3.1.2.2). Catalysed by acyl-coenzyme A thioesterase 7: acot7; acyl-coenzyme A thioesterase MBLAC2: mblac2 (103398256).
- Prostaglandin F2alpha <=> Prostaglandin H2. Thioredoxin + Prostaglandin H2 <=> Thioredoxin disulfide + Prostaglandin F2alpha (R09506, EC 1.11.1.20). Catalysed by prostamide/prostaglandin F2alpha synthase: prxl2b (103385682).
- FADH2 <=> FAD. FAD + NADPH + H+ <=> FADH2 + NADP+ (R09520, EC 1.5.1.30). Catalysed by biliverdin reductase / flavin reductase: blvrb.
- Phosphatidylinositol-3,4,5-trisphosphate <=> 1-Phosphatidyl-1D-myo-inositol 3,4-bisphosphate. Phosphatidylinositol-3,4,5-trisphosphate + H2O <=> 1-Phosphatidyl-1D-myo-inositol 3,4-bisphosphate + Orthophosphate (R09827, EC 3.1.3.36, 3.1.3.86). Catalysed by inositol polyphosphate 5-phosphatase INPP5B/F: inpp5b, ocrl; phosphatidylinositol-3,4,5-trisphosphate 5-phosphatase 1: inpp5d (103399950); phosphatidylinositol-3,4,5-trisphosphate 5-phosphatase 2: inppl1a (103378565), inppl1b (103390762); inositol polyphosphate 5-phosphatase INPP5E: 103397902; synaptojanin: synj1.
- Leukotriene C4 <=> Leukotriene D4. Leukotriene C4 + H2O <=> Leukotriene D4 + L-Glutamate (R09875, EC 3.4.19.14). Catalysed by gamma-glutamyltranspeptidase / glutathione hydrolase / leukotriene-C4 hydrolase: 103390452, ggt1, ggt5a, ggt1a.
- 2,3-Epoxymenaquinone <=> Menaquinol. 2,3-Epoxymenaquinone + Gla protein + H2O <=> Menaquinol + Gla protein precursor + CO2 + Oxygen (R09991, EC 4.1.1.90). Catalysed by vitamin K-dependent gamma-carboxylase: ggcx.
- 2,3-Epoxymenaquinone <=> Menaquinone. 2,3-Epoxymenaquinone + Dithiothreitol <=> Menaquinone + Oxidized dithiothreitol + H2O (R09992, EC 1.17.4.4). Catalysed by vitamin-K-epoxide reductase (warfarin-sensitive): vkorc1, vkorc1l1.
- Linamarin <=> Acetone cyanohydrin. Linamarin + H2O <=> Acetone cyanohydrin + beta-D-Glucose (R10040, EC 3.2.1.21). Catalysed by beta-glucosidase: gba3.
- N-Acetylaspartylglutamate <=> N-Acetyl-L-aspartate. ATP + N-Acetyl-L-aspartate + L-Glutamate <=> ADP + Orthophosphate + N-Acetylaspartylglutamate (R10678, EC 6.3.2.41). Catalysed by beta-citrylglutamate/N-acetylaspartylglutamate synthase: rimkla.
- Very-long-chain (3R)-3-hydroxyacyl-CoA <=> Very-long-chain 3-oxoacyl-CoA. Very-long-chain (3R)-3-hydroxyacyl-CoA + NADP+ <=> Very-long-chain 3-oxoacyl-CoA + NADPH + H+ (R10826, EC 1.1.1.330). Catalysed by 17beta-estradiol 17-dehydrogenase / very-long-chain 3-oxoacyl-CoA reductase: hsd17b12b, hsd17b12a, hsd20b2.
- Very-long-chain (3R)-3-hydroxyacyl-CoA <=> Very-long-chain trans-2,3-dehydroacyl-CoA. Very-long-chain (3R)-3-hydroxyacyl-CoA <=> Very-long-chain trans-2,3-dehydroacyl-CoA + H2O (R10827, EC 4.2.1.134). Catalysed by very-long-chain (3R)-3-hydroxyacyl-CoA dehydratase: hacd1 (103377442), hacd4 (103385367), hacd2 (103391652), hacd3 (103398371).
- 1-Phosphatidyl-1D-myo-inositol 3,5-bisphosphate <=> 1-Phosphatidyl-1D-myo-inositol 5-phosphate. 1-Phosphatidyl-1D-myo-inositol 3,5-bisphosphate + H2O <=> 1-Phosphatidyl-1D-myo-inositol 5-phosphate + Orthophosphate (R10928, EC 3.1.3.95). Catalysed by myotubularin: mtm1; myotubularin-related protein 1/2: mtmr2 (103395432); myotubularin-related protein 3/4: mtmr3 (103397431); myotubularin-related protein 6/7/8: mtmr6 (103376906), mtmr7b (103384313); myotubularin-related protein 14: mtmr14 (103386626).
- 1-Phosphatidyl-1D-myo-inositol 5-phosphate <=> 1-Phosphatidyl-D-myo-inositol 4,5-bisphosphate. ATP + 1-Phosphatidyl-1D-myo-inositol 5-phosphate <=> ADP + 1-Phosphatidyl-D-myo-inositol 4,5-bisphosphate (R05803, EC 2.7.1.149). Catalysed by 1-phosphatidylinositol-5-phosphate 4-kinase: pip4k2aa (103376889), pip4k2b (103384355), pip4k2ca (103385206), 103386054.
- (S)-2-Aminobutanoate <=> 2-Oxobutanoate. (S)-2-Aminobutanoate + 2-Oxoglutarate <=> 2-Oxobutanoate + L-Glutamate (R10991, EC 2.6.1.42). Catalysed by branched-chain amino acid aminotransferase: bcat2.
- (S)-2-Aminobutanoate <=> 2-Oxobutanoate. L-Alanine + 2-Oxobutanoate <=> Pyruvate + (S)-2-Aminobutanoate (R10992, EC 2.6.1.44). Catalysed by alanine-glyoxylate transaminase / (R)-3-amino-2-methylpropionate-pyruvate transaminase: agxt2.
- (S)-2-Aminobutanoate <=> gamma-L-Glutamyl-L-2-aminobutyrate. ATP + L-Glutamate + (S)-2-Aminobutanoate <=> ADP + Orthophosphate + gamma-L-Glutamyl-L-2-aminobutyrate (R10993, EC 6.3.2.2). Catalysed by glutamate---cysteine ligase catalytic subunit: gclc; glutamate---cysteine ligase regulatory subunit: gclm.
- gamma-L-Glutamyl-L-2-aminobutyrate <=> Ophthalmate. ATP + gamma-L-Glutamyl-L-2-aminobutyrate + Glycine <=> ADP + Orthophosphate + Ophthalmate (R10994, EC 6.3.2.3). Catalysed by glutathione synthase: gss.
- 1-Phosphatidyl-1D-myo-inositol 3,5-bisphosphate <=> 1-Phosphatidyl-1D-myo-inositol 3-phosphate. 1-Phosphatidyl-1D-myo-inositol 3,5-bisphosphate + H2O <=> 1-Phosphatidyl-1D-myo-inositol 3-phosphate + Orthophosphate (R12124, EC 3.1.3.-). Catalysed by phosphatidylinositol 3,5-bisphosphate 5-phosphatase: fig4a (103380856).
- Polyprenol <=> Dolichol. Dolichol + NADP+ <=> Polyprenol + NADPH + H+ (R12299, EC 1.3.1.94). Catalysed by 3-oxo-5-alpha-steroid 4-dehydrogenase 3 / polyprenol reductase: srd5a3.
- Dolichol <=> Dolichyl phosphate. CTP + Dolichol <=> CDP + Dolichyl phosphate (R01018, EC 2.7.1.108). Catalysed by dolichol kinase: dolk (103390100).
- Dolichol <=> Dolichal. Dolichol + NADP+ <=> Dolichal + NADPH + H+ (R13403, EC 1.1.1.441). Catalysed by polyprenol dehydrogenase [NAD(P)H]: dhrsx (103392243).
- Dolichal <=> ditrans,polycis-Polyprenal. Dolichal + NADP+ <=> ditrans,polycis-Polyprenal + NADPH + H+ (R13444, EC 1.3.1.94). Catalysed by 3-oxo-5-alpha-steroid 4-dehydrogenase 3 / polyprenol reductase: srd5a3.
- C22972 <=> C22966 + Hexadecanoic acid. C22972 + H2O <=> C22966 + Hexadecanoic acid (R12687, EC 3.-.-.-). Catalysed by GPI inositol-deacylase: pgap1.
- C22966 <=> C22967. C22966 + H2O <=> C22967 + Unsaturated fatty acid (R13395, EC 3.1.1.-). Catalysed by post-GPI attachment to proteins factor 3: pgap3.
- Daidzin <=> Daidzein. Daidzin + H2O <=> Daidzein + beta-D-Glucose (R13051, EC 3.2.1.21). Catalysed by beta-glucosidase: gba3.
- (GlcN)1 (Man)3 (EtN)2 (P)2 (protein)1 (Ino-P)1 <=> (GalNAc)1 (GlcN)1 (Man)3 (EtN)2 (P)2 (protein)1 (Ino-P)1. UDP-N-acetyl-D-galactosamine + G13046 <=> UDP + G13350 (R13390). Catalysed by post-GPI attachment to proteins factor 4: pgap4 (103383169).
- (GalNAc)1 (GlcN)1 (Man)3 (EtN)2 (P)2 (protein)1 (Ino-P)1 <=> (Gal)1 (GalNAc)1 (GlcN)1 (Man)3 (EtN)2 (P)2 (protein)1 (Ino-P)1. UDP-D-galactose + G13350 <=> UDP + G13351 (R13391, EC 2.4.1.62). Catalysed by ganglioside galactosyltransferase: b3galt4.
- Polyprenol <=> ditrans,polycis-Polyprenal. Polyprenol + NAD+ <=> ditrans,polycis-Polyprenal + NADH + H+ (R13402, EC 1.1.1.441). Catalysed by polyprenol dehydrogenase [NAD(P)H]: dhrsx.
- Acyl-[acyl-carrier protein] + Malonyl-[acyl-carrier protein] <=> 3-Oxoacyl-[acyl-carrier protein] + CO2 + Acyl-carrier protein (R02768, EC 2.3.1.179). Catalysed by 3-oxoacyl-[acyl-carrier-protein] synthase II: oxsm.

[Other genes on the map]
- uqcrfs1 (103379188): LOW QUALITY PROTEIN: cytochrome b-c1 complex subunit Rieske, mitochondrial-like [K00411; EC 7.1.1.8]
- 103379190: cytochrome b-c1 complex subunit Rieske, mitochondrial-like [K00411; EC 7.1.1.8]
- 103380415: LOW QUALITY PROTEIN: cytochrome b-c1 complex subunit Rieske, mitochondrial [K00411; EC 7.1.1.8]
- CYTB (7996491): cytochrome b [K00412]
- cyc1 (103386847): ubiquinol-cytochrome c reductase cytochrome c1 subunit [K00413]
- uqcrc1 (103386173): cytochrome b-c1 complex subunit 1, mitochondrial [K00414]
- uqcrc2b (103382355): cytochrome b-c1 complex subunit 2, mitochondrial [K00415]
- uqcrc2a (103393044): cytochrome b-c1 complex subunit 2, mitochondrial-like [K00415]
- uqcrb (103394423): ubiquinol-cytochrome c reductase subunit 7 [K00417]
- uqcrq (103391219): ubiquinol-cytochrome c reductase subunit 8 [K00418]
- uqcr10 (103390129): ubiquinol-cytochrome c reductase subunit 9 [K00419]
- uqcr11 (103395942): ubiquinol-cytochrome c reductase subunit 10 [K00420]
- b3gat1 (103377670): galactosylgalactosylxylosylprotein 3-beta-glucuronosyltransferase 1 [K00735; EC 2.4.1.135]
- b3gat1b (103394811): galactosylgalactosylxylosylprotein 3-beta-glucuronosyltransferase 1-like [K00735; EC 2.4.1.135]
- 103399064: galactosylgalactosylxylosylprotein 3-beta-glucuronosyltransferase 1-like [K00735; EC 2.4.1.135]
- st6gal2a (103391691): beta-galactoside alpha-2,6-sialyltransferase 2 [K00779; EC 2.4.3.1]
- glceb (103398539): heparosan-N-sulfate-glucuronate 5-epimerase [K01793; EC 5.1.3.17]
- ATP8 (7996483): ATP synthase F0 subunit 8 [K02125]
- ATP6 (7996484): ATP synthase F0 subunit 6 [K02126]
- atp5pb (103385065): F-type H+-transporting ATPase subunit b [K02127]
- 103378844: F-type H+-transporting ATPase subunit c [K02128]
- atp5mc3a (103391863): F-type H+-transporting ATPase subunit c [K02128]
- atp5mc1 (103393548): F-type H+-transporting ATPase subunit c [K02128]
- atp5mf (103393308): F-type H+-transporting ATPase subunit f [K02130]
- atp5pf (103389864): F-type H+-transporting ATPase subunit 6 [K02131]
- atp5f1a (103390430): ATP synthase subunit alpha, mitochondrial [K02132]
- 103392222: ATP synthase subunit beta, mitochondrial-like [K02133; EC 7.1.2.2]
- atp5f1d (103399908): F-type H+-transporting ATPase subunit delta [K02134]
- atp5f1e (103384524): F-type H+-transporting ATPase subunit epsilon [K02135]
- atp5f1c (103383096): F-type H+-transporting ATPase subunit gamma [K02136]
- atp5po (103391207): F-type H+-transporting ATPase subunit O [K02137]
- atp5pd (103384114): F-type H+-transporting ATPase subunit d [K02138]
- atp5mg (103395197): F-type H+-transporting ATPase subunit g [K02140]
- atp6v1h (103396412): V-type proton ATPase subunit H isoform X1 [K02144]
- atp6v1ab (103377240): V-type proton ATPase catalytic subunit A [K02145; EC 7.1.2.2]
- 103395476: V-type proton ATPase catalytic subunit A-like [K02145; EC 7.1.2.2]
- atp6v0d1 (103398487): V-type proton ATPase subunit d 1 [K02146]
- atp6v1b2a (103387792): V-type proton ATPase subunit B, brain isoform-like [K02147]
- atp6v1b2b (103389142): V-type proton ATPase subunit B, brain isoform [K02147]
- 103384428: V-type proton ATPase subunit C 1-B-like [K02148]
- atp6v1c1a (103388637): V-type proton ATPase subunit C 1 [K02148]
- atp6v1c1b (103394440): V-type proton ATPase subunit C 1-A-like [K02148]
- atp6v1d (103381168): V-type proton ATPase subunit D [K02149]
- atp6v1e1a (103380037): V-type proton ATPase subunit E 1-like [K02150]
- atp6v1e1b (103382684): V-type proton ATPase subunit E 1-like [K02150]
- atp6v1f (103382591): V-type proton ATPase subunit F [K02151]
- atp6v1g1 (103390364): V-type proton ATPase subunit G 1 [K02152]
- atp6v0e2 (103383197): V-type proton ATPase subunit e 2-like [K02153]
- atp6v0e1 (103391409): V-type proton ATPase subunit e 1-like [K02153]
- atp6v0a1b (103381661): V-type proton ATPase 116 kDa subunit a-like isoform X1 [K02154]
- atp6v0a2a (103390475): V-type proton ATPase 116 kDa subunit a-like [K02154]
- tcirg1b (103390970): V-type proton ATPase 116 kDa subunit a [K02154]
- atp6v0a1a (103393166): V-type proton ATPase 116 kDa subunit a-like isoform X1 [K02154]
- atp6v0a2b (103398615): LOW QUALITY PROTEIN: V-type proton ATPase 116 kDa subunit a [K02154]
- atp6v0cb (103381986): V-type proton ATPase 16 kDa proteolipid subunit-like [K02155]
- 103393222: V-type proton ATPase 16 kDa proteolipid subunit [K02155]
- COX1 (7996481): cytochrome c oxidase subunit I [K02256; EC 7.1.1.9]
- cox11 (103382260): cytochrome c oxidase assembly protein COX11, mitochondrial [K02258]
- cox17 (103391990): cytochrome c oxidase copper chaperone [K02260]
- COX2 (7996482): cytochrome c oxidase subunit II [K02261]
- COX3 (7996485): cytochrome c oxidase subunit III [K02262]
- 103379310: cytochrome c oxidase subunit 5A, mitochondrial [K02264]
- cox5aa (103380452): cytochrome c oxidase subunit 5A, mitochondrial-like [K02264]
- 103389631: cytochrome c oxidase subunit 5B, mitochondrial-like [K02265]
- cox6b2 (103387816): cytochrome c oxidase subunit 6B1 [K02267]
- cox6c (103386791): cytochrome c oxidase subunit 6c [K02268]
- cox7a2b (103381313): cytochrome c oxidase subunit 7A2, mitochondrial [K02270]
- cox7b (103394928): cytochrome c oxidase subunit 7b [K02271]
- cox7c (103398908): cytochrome c oxidase subunit 7c [K02272]
- 103387892: cytochrome c oxidase subunit 8 [K02273]
- fuom (103387389): L-fucose mutarotase [K02431; EC 5.1.3.29]
- gnpda1 (103391187): glucosamine-6-phosphate deaminase [K02564; EC 3.5.99.6]
- 103391195: glucosamine-6-phosphate deaminase [K02564; EC 3.5.99.6]
- ndst1b (103390998): bifunctional heparan sulfate N-deacetylase\/N-sulfotransferase 1 [K02576; EC 3.5.1.-, 2.8.2.8]
- 103387783: LOW QUALITY PROTEIN: bifunctional heparan sulfate N-deacetylase\/N-sulfotransferase 2 [K02577; EC 3.5.1.-, 2.8.2.8]
- ndst3 (103383811): bifunctional heparan sulfate N-deacetylase\/N-sulfotransferase 4-like [K02579; EC 3.5.1.-, 2.8.2.8]
- slc33a1 (103377609): MFS transporter, PAT family, solute carrier family 33 (acetyl-CoA transportor), member 1 [K03372; EC 2.3.1.-]
- atp6v0b (103396365): V-type proton ATPase 21 kDa proteolipid subunit [K03661]
- atp6ap1a (103384534): V-type proton ATPase subunit S1 [K03662]
- atp6ap1b (103385173): V-type proton ATPase subunit S1-like [K03662]
- ndufs4 (103397738): NADH dehydrogenase (ubiquinone) Fe-S protein 4 [K03937]
- ndufs5 (103393885): NADH dehydrogenase (ubiquinone) Fe-S protein 5 [K03938]
- ndufs6 (103394102): NADH dehydrogenase (ubiquinone) Fe-S protein 6 [K03939]
- ndufv3 (103391488): NADH dehydrogenase (ubiquinone) flavoprotein 3 [K03944]
- ndufa1 (103390559): NADH dehydrogenase (ubiquinone) 1 alpha subcomplex subunit 1 [K03945]
- ndufa2 (103395596): NADH dehydrogenase (ubiquinone) 1 alpha subcomplex subunit 2 [K03946]
- ndufa3 (103388262): NADH dehydrogenase (ubiquinone) 1 alpha subcomplex subunit 3 [K03947]
- ndufa5 (103382432): NADH dehydrogenase (ubiquinone) 1 alpha subcomplex subunit 5 [K03949]
- ndufa6 (103393367): NADH dehydrogenase (ubiquinone) 1 alpha subcomplex subunit 6 [K03950]
- ndufa7 (103395710): NADH dehydrogenase (ubiquinone) 1 alpha subcomplex subunit 7 [K03951]
- ndufa8 (103389118): NADH dehydrogenase (ubiquinone) 1 alpha subcomplex subunit 8 [K03952]
- ndufa9a (103379432): NADH dehydrogenase (ubiquinone) 1 alpha subcomplex subunit 9 [K03953]
- ndufa10 (103391746): NADH dehydrogenase (ubiquinone) 1 alpha subcomplex subunit 10 [K03954]
- ndufab1b (103393238): NADH dehydrogenase (ubiquinone) 1 alpha/beta subcomplex 1, acyl-carrier protein [K03955]
- ndufa11 (103396648): NADH dehydrogenase (ubiquinone) 1 alpha subcomplex subunit 11 [K03956]
- ndufb1 (103381233): NADH dehydrogenase (ubiquinone) 1 beta subcomplex subunit 1 [K03957]
- ndufb2 (103382717): NADH dehydrogenase (ubiquinone) 1 beta subcomplex subunit 2 [K03958]
- ndufb3 (103396233): NADH dehydrogenase (ubiquinone) 1 beta subcomplex subunit 3 [K03959]
- ndufb4 (103376974): NADH dehydrogenase (ubiquinone) 1 beta subcomplex subunit 4 [K03960]
- ndufb5 (103393039): NADH dehydrogenase (ubiquinone) 1 beta subcomplex subunit 5 [K03961]
- ndufb6 (103383531): NADH dehydrogenase (ubiquinone) 1 beta subcomplex subunit 6 [K03962]
- ndufb7 (103383918): NADH dehydrogenase (ubiquinone) 1 beta subcomplex subunit 7 [K03963]
- ndufb8 (103381933): NADH dehydrogenase (ubiquinone) 1 beta subcomplex subunit 8 [K03964]
- ndufb9 (103393768): NADH dehydrogenase (ubiquinone) 1 beta subcomplex subunit 9 [K03965]
- ndufb10 (103393086): NADH dehydrogenase (ubiquinone) 1 beta subcomplex subunit 10 [K03966]
- ndufc2 (103378038): NADH dehydrogenase (ubiquinone) 1 subunit C2 [K03968]
- gpaa1 (103396314): GPI-anchor transamidase subunit GAA1 [K05289]
- pigk (103396701): GPI-anchor transamidase subunit K [K05290]
- pigs (103395124): GPI-anchor transamidase subunit S [K05291]
- pigt (103384972): GPI-anchor transamidase subunit T [K05292]
- pigu (103386849): GPI-anchor transamidase subunit U [K05293]
- 103387743: cytochrome c isoform X2 [K08738]
- 103391581: cytochrome c [K08738]
- 103394258: cytochrome c-like [K08738]
- b4galnt3b (103380088): beta-1,4-N-acetylgalactosaminyltransferase 3-like [K09656; EC 2.4.1.244]
- b4galnt4a (103380379): N-acetyl-beta-glucosaminyl-glycoprotein 4-beta-N-acetylgalactosaminyltransferase 1 [K09657; EC 2.4.1.244]
- chst8 (103379350): carbohydrate sulfotransferase 8 [K09672; EC 2.8.2.-]
- chst10 (103389884): carbohydrate sulfotransferase 10 [K09674; EC 2.8.2.-]
- b3gat2 (103386917): galactosylgalactosylxylosylprotein 3-beta-glucuronosyltransferase 2 [K10157; EC 2.4.1.135]
- ndufb11 (103384857): NADH dehydrogenase (ubiquinone) 1 beta subcomplex subunit 11 [K11351]
- ndufa12 (103382609): NADH dehydrogenase (ubiquinone) 1 alpha subcomplex subunit 12 [K11352]
- ndufa13 (103395948): NADH dehydrogenase (ubiquinone) 1 alpha subcomplex subunit 13 [K11353]
- pdhx (103380507): dihydrolipoamide dehydrogenase-binding protein of pyruvate dehydrogenase complex [K13997]
- 103385249: 6-phosphofructo-2-kinase / fructose-2,6-biphosphatase 2 [K19029; EC 2.7.1.105, 3.1.3.46]
- pfkfb2b (103386578): 6-phosphofructo-2-kinase / fructose-2,6-biphosphatase 2 [K19029; EC 2.7.1.105, 3.1.3.46]

[Modules complete in this genome]
- Steroid hormone biosynthesis, cholesterol => pregnenolone => progesterone (M00107)
- C21-Steroid hormone biosynthesis, progesterone => cortisol/cortisone (M00109)
- Serine biosynthesis, glycerate-3P => serine (M00020)
- GABA (gamma-Aminobutyrate) shunt (M00027)
- Thyroid hormone biosynthesis, tyrosine => triiodothyronine/thyroxine (M00043)
- C10-C20 isoprenoid biosynthesis, non-plant eukaryotes (M00367)
- Urea cycle (M00029)
- Methionine degradation (M00035)
- Ubiquinone biosynthesis, eukaryotes, 4-hydroxybenzoate + polyprenyl-PP => ubiquinone (M00128)
- Pyrimidine degradation, uracil => beta-alanine, thymine => 3-aminoisobutanoate (M00046)
- De novo purine biosynthesis, PRPP + glutamine => IMP (M00048)
- Adenine ribonucleotide biosynthesis, IMP => ADP,ATP (M00049)
- Guanine ribonucleotide biosynthesis, IMP => GDP,GTP (M00050)
- Pyrimidine ribonucleotide biosynthesis, UMP => UDP/UTP,CDP/CTP (M00052)
- Inositol phosphate metabolism, PI=> PIP2 => Ins(1,4,5)P3 => Ins(1,3,4,5)P4 (M00130)
- Inositol phosphate metabolism, Ins(1,3,4,5)P4 => Ins(1,3,4)P3 => myo-inositol (M00131)
- Inositol phosphate metabolism, Ins(1,3,4)P3 => phytate (M00132)
- Polyamine biosynthesis, arginine => ornithine => putrescine (M00134)
- Lysine degradation, lysine => saccharopine => acetoacetyl-CoA (M00032)
- Deoxyribonucleotide biosynthesis, ADP/GDP/CDP/UDP => dATP/dGTP/dCTP/dUTP (M00053)
- Methionine salvage pathway (M00034)
- Leucine degradation, leucine => acetoacetate + acetyl-CoA (M00036)
- beta-Oxidation, acyl-CoA synthesis (M00086)
- GABA biosynthesis, eukaryotes, putrescine => GABA (M00135)
- Lactosylceramide biosynthesis (M00066)
- C1-unit interconversion, eukaryotes (M00141)
- NADH:ubiquinone oxidoreductase, mitochondria (M00142)
- N-glycan precursor biosynthesis (M00055)
- Glycosaminoglycan biosynthesis, linkage tetrasaccharide (M00057)
- Glycosaminoglycan biosynthesis, chondroitin sulfate backbone (M00058)
- Glycosaminoglycan biosynthesis, heparan sulfate backbone (M00059)
- Cysteine biosynthesis, homocysteine + serine => cysteine (M00338)
- Melatonin biosynthesis, animals, tryptophan => serotonin => melatonin (M00037)
- Tryptophan metabolism, tryptophan => kynurenine => 2-aminomuconate (M00038)
- Catecholamine biosynthesis, tyrosine => dopamine => noradrenaline => adrenaline (M00042)
- Tyrosine degradation, tyrosine => homogentisate (M00044)
- Histidine degradation, histidine => N-formiminoglutamate => glutamate (M00045)
- Creatine pathway (M00047)
- NADH dehydrogenase (ubiquinone) Fe-S protein/flavoprotein complex, mitochondria (M00143)
- Succinate dehydrogenase (ubiquinone) (M00148)
- Citrate cycle, first carbon oxidation, oxaloacetate => 2-oxoglutarate (M00010)
- Citrate cycle, second carbon oxidation, 2-oxoglutarate => oxaloacetate (M00011)
- Glycolysis, core module involving three-carbon compounds (M00002)
- Gluconeogenesis, oxaloacetate => fructose-6P (M00003)
- Pentose phosphate pathway (Pentose phosphate cycle) (M00004)
- PRPP biosynthesis, ribose-5P => PRPP (M00005)
- Pentose phosphate pathway, oxidative phase, glucose-6P => ribulose-5P (M00006)
- Glycolysis (Embden-Meyerhof pathway), glucose => pyruvate (M00001)
- Glutathione biosynthesis, glutamate => glutathione (M00118)
- Pentose phosphate pathway, non-oxidative phase, fructose-6P => ribose-5P (M00007)
- Cholecalciferol biosynthesis (M00103)
- Glucuronate pathway (uronate pathway) (M00014)
- Proline biosynthesis, glutamate => proline (M00015)
- Coenzyme A biosynthesis, pantothenate => CoA (M00120)
- C5 isoprenoid biosynthesis, mevalonate pathway (M00095)
- Acylglycerol degradation (M00098)
- Sphingosine biosynthesis (M00099)
- Sphingosine degradation (M00100)
- Cholesterol biosynthesis, FPP => cholesterol (M00101)
- Propanoyl-CoA metabolism, propanoyl-CoA => succinyl-CoA (M00741)
- Purine degradation, xanthine => urea (M00546)
- Cytochrome bc1 complex respiratory unit (M00151)
- UDP-Glc biosynthesis, Glc => UDP-Glc (M00549)
- Betaine biosynthesis, choline => betaine (M00555)
- Glycine cleavage system (M00621)
- UDP-Gal biosynthesis, Gal => UDP-Gal (M00554)
- Sulfoglycolipids biosynthesis, ceramide/1-alkyl-2-acylglycerol => sulfatide/seminolipid (M00067)
- Glycosphingolipid biosynthesis, ganglio series, LacCer => GT3 (M00069)
- Glycosphingolipid biosynthesis, lacto-series, LacCer => Lc4Cer (M00070)
- Glycosphingolipid biosynthesis, neolacto-series, LacCer => nLc4Cer (M00071)
- N-glycosylation by oligosaccharyltransferase (M00072)
- N-glycan precursor trimming (M00073)
- N-glycan biosynthesis, complex type (M00075)
- Dermatan sulfate degradation (M00076)
- Chondroitin sulfate degradation (M00077)
- V-type ATPase, eukaryotes (M00160)
- Heparan sulfate degradation (M00078)
- Keratan sulfate degradation (M00079)
- Fatty acid biosynthesis, initiation (M00082)
- Fatty acid biosynthesis, elongation (M00083)
- Pyruvate oxidation, pyruvate => acetyl-CoA (M00307)
- Fatty acid elongation in mitochondria (M00085)
- beta-Oxidation (M00087)
- Triacylglycerol biosynthesis (M00089)
- Phosphatidylcholine (PC) biosynthesis, choline => PC (M00090)
- Phosphatidylcholine (PC) biosynthesis, PE => PC (M00091)
- Phosphatidylethanolamine (PE) biosynthesis, ethanolamine => PE (M00092)
- Ceramide biosynthesis (M00094)
- Fatty acid biosynthesis in mitochondria, animals (M00873)
- Heme biosynthesis, animals and fungi, glycine => heme (M00868)
- Tetrahydrobiopterin biosynthesis, GTP => BH4 (M00842)
- Arginine biosynthesis, ornithine => arginine (M00844)
- Glycogen degradation, glycogen => glucose-6P (M00855)
- Glycogen biosynthesis, glucose-1P => glycogen/starch (M00854)
- Lipoic acid biosynthesis, eukaryotes, octanoyl-ACP => dihydrolipoyl-H (M00882)
- Lipoic acid biosynthesis, animals and bacteria, octanoyl-ACP => dihydrolipoyl-H => dihydrolipoyl-E2 (M00883)
- UDP-GlcNAc biosynthesis, eukaryotes, Fru-6P => UDP-GlcNAc (M00892)
- O-glycan biosynthesis, mannose type (core M3) (M00872)
- Pyrimidine deoxyribonucleotide biosynthesis, UDP => dTTP (M00938)
- Proline degradation, proline => glutamate (M00970)
- Proline metabolism (M00972)
- Guanine ribonucleotide degradation, GMP => Urate (M00959)
- CMP-Neu5Ac/Neu5Gc biosynthesis, animals, UDP-GlcNAc => CMP-Neu5Ac => CMP-Neu5Gc (M00955)
- Betaine metabolism, animals, betaine => glycine (M00974)
- Adenine ribonucleotide degradation, AMP => Urate (M00958)
- NAD biosynthesis, tryptophan => quinolinate => NAD (M00912)
- GDP-L-Fuc biosynthesis, GDP-Man => GDP-L-Fuc (M01016)
- GPI-anchor remodeling (M00983)
- UDP-GlcNAc biosynthesis, GlcNAc => UDP-GlcNAc (M01003)
- GDP-Man biosynthesis, Man => GDP-Man (M01015)
- GDP-L-Fuc biosynthesis, L-Fuc => GDP-L-Fuc (M01001)
- GDP-Man biosynthesis, Fru-6P => GDP-Man (M01000)
- C19-Steroid hormone biosynthesis, pregnenolone => testosterone => dihydrotestosterone (M00976)

[Related pathways]
- Glycolysis / Gluconeogenesis; Citrate cycle (TCA cycle); Pentose phosphate pathway; Pentose and glucuronate interconversions; Fructose and mannose metabolism; Galactose metabolism; Ascorbate and aldarate metabolism; Fatty acid biosynthesis; Fatty acid elongation; Fatty acid degradation; Steroid biosynthesis; Primary bile acid biosynthesis; Ubiquinone and other terpenoid-quinone biosynthesis; Steroid hormone biosynthesis; Oxidative phosphorylation; Arginine biosynthesis; Purine metabolism; Caffeine metabolism; Pyrimidine metabolism; Alanine, aspartate and glutamate metabolism; Glycine, serine and threonine metabolism; Cysteine and methionine metabolism; Valine, leucine and isoleucine degradation; Valine, leucine and isoleucine biosynthesis; Lysine degradation; Arginine and proline metabolism; Histidine metabolism; Tyrosine metabolism; Phenylalanine metabolism; Tryptophan metabolism; Phenylalanine, tyrosine and tryptophan biosynthesis; beta-Alanine metabolism; Taurine and hypotaurine metabolism; Phosphonate and phosphinate metabolism; Selenocompound metabolism; D-Amino acid metabolism; Glutathione metabolism; Starch and sucrose metabolism; N-Glycan biosynthesis; Other glycan degradation; Mucin type O-glycan biosynthesis; Various types of N-glycan biosynthesis; Other types of O-glycan biosynthesis; Mannose type O-glycan biosynthesis; Amino sugar and nucleotide sugar metabolism; Neomycin, kanamycin and gentamicin biosynthesis; Glycosaminoglycan degradation; Glycosaminoglycan biosynthesis - chondroitin sulfate / dermatan sulfate; Glycosaminoglycan biosynthesis - keratan sulfate; Glycosaminoglycan biosynthesis - heparan sulfate / heparin; Glycerolipid metabolism; Inositol phosphate metabolism; Glycosylphosphatidylinositol (GPI)-anchor biosynthesis; Glycerophospholipid metabolism; Ether lipid metabolism; Arachidonic acid metabolism; Linoleic acid metabolism; alpha-Linolenic acid metabolism; Sphingolipid metabolism; Glycosphingolipid biosynthesis - lacto and neolacto series; Glycosphingolipid biosynthesis - globo and isoglobo series; Glycosphingolipid biosynthesis - ganglio series; Pyruvate metabolism; Glyoxylate and dicarboxylate metabolism; Propanoate metabolism; Butanoate metabolism; One carbon pool by folate; Thiamine metabolism; Riboflavin metabolism; Vitamin B6 metabolism; Nicotinate and nicotinamide metabolism; Pantothenate and CoA biosynthesis; Biotin metabolism; Lipoic acid metabolism; Folate biosynthesis; Retinol metabolism; Porphyrin metabolism; Terpenoid backbone biosynthesis; Nitrogen metabolism; Sulfur metabolism; Metabolism of xenobiotics by cytochrome P450; Drug metabolism - cytochrome P450; Drug metabolism - other enzymes; Biosynthesis of unsaturated fatty acids
